Bacteroides ovatus ATCC 8483 (Tharos-ux/miscoto_tp): Others
Organism: Bacteroides ovatus ATCC 8483
3 reactions and 3 genes.

1. NADPH protein-disulfide oxidoreductase
   NADP+ + Protein dithiol <=> H+ + NADPH + Protein disulfide  (cytosol)
   Genes: 0000000.0.peg.1137 or 0000000.0.peg.447

2. RE3351C
   H2O + 5-Hydroxyisourate <=> CO2 + (R)-Allantoin  (cytosol)

3. Peptide-methionine thioredoxin-disulfide S-oxidoreductase
   H2O + Oxidized thioredoxin + Peptide-L-methionine <=> Reduced thioredoxin + Peptide-L-methionine (R)-S-oxide  (cytosol)
   Genes: 0000000.0.peg.547